LPL_RA3 (Devlin-Moyer/macaw): Reactions with no subsystem
Organism: Lactiplantibacillus plantarum WCFS1
79 reactions and 117 genes.

- H2O + Cellobiose <=> 2 beta-D-Glucose in the system. cellobiose glucohydrolase (EC 3.2.1.21), encoded by lp_3629.
- H2O + 3-Ketolactose <=> beta-D-Glucose + 3-Keto-beta-D-galactose in the system. 3-Ketolactose galactohydrolase (EC 3.2.1.23), encoded by lp_3483.
- NAD+ + 2 Glutathione <=> NADH + H+ + Glutathione disulfide in the system. glutathione:NAD+ oxidoreductase (EC 1.8.1.7), encoded by lp_0369 or lp_1822 or lp_3267 or lp_1253.
- H2O + Adenosine 3',5'-bisphosphate <=> Orthophosphate + AMP in the system. adenosine-3',5'-bisphosphate 3'-phosphohydrolase (EC 3.1.3.7, 3.1.3.97), encoded by lp_2279 or lp_1380.
- Citrate <=> Acetate + Oxaloacetate in the system. citrate oxaloacetate-lyase (forming acetate from the pro-S carboxymethyl group of citrate); (EC 4.1.3.6), encoded by lp_1109 or lp_1108.
- O-Acetyl-L-serine + Hydrogen selenide <=> Acetate + L-Selenocysteine in the system. O3-Acetyl-L-serine acetate-lyase (adding hydrogen sulfide) (EC 2.5.1.47), encoded by lp_0256.
- H+ + Thiosulfate + Thioredoxin + O-Acetyl-L-serine <=> Acetate + Sulfite + L-Cysteine + Thioredoxin disulfide in the system. O3-acetyl-L-serine:thiosulfate 2-amino-2-carboxyethyltransferase (reducing, L-cysteine-forming); (EC 2.5.1.47, 2.5.1.49), encoded by lp_0256 or lp_2634 or lp_2536.
- L-Cysteine + [Protein]-L-cysteine <=> L-Alanine + [Protein]-S-sulfanyl-L-cysteine in the system. L-cysteine:sulfur-acceptor sulfurtransferase (EC 2.8.1.7), encoded by lp_2180 or lp_2326 or lp_1470.
- H2O + N-Acetylmuramoyl-Ala <=> L-Alanine + N-Acetylmuramate in the system. N-Acetylmuramoyl-Ala amidohydrolase (EC 3.5.1.28), encoded by lp_1982.
- [Protein]-L-cysteine + [Enzyme]-S-sulfanylcysteine <=> [Enzyme]-cysteine + [Protein]-S-sulfanyl-L-cysteine in the system. [enzyme]-S-sulfanylcysteine:sulfur-acceptor sulfurtransferase (EC 2.8.1.7), encoded by lp_2180 or lp_2326.
- ATP + tRNA uridine + [Enzyme]-S-sulfanylcysteine <=> Diphosphate + AMP + [Enzyme]-cysteine + tRNA containing 2-thiouridine in the system. [enzyme]-S-sulfanylcysteine:tRNA-uridine sulfurtransferase (ATP-hydrolysing) (EC 2.8.1.13), encoded by lp_2178.
- H2O + L-Selenocystathionine <=> Ammonia + 2-Oxobutanoate + L-Selenocysteine in the system. Selenocystathionine Lysteine-lyase (deaminating) (EC 4.4.1.1), encoded by lp_0255 or lp_2634.
- 2-Oxobutanoate + 2-(alpha-Hydroxyethyl)thiamine diphosphate <=> Thiamin diphosphate + (S)-2-Aceto-2-hydroxybutanoate in the system. (S)-2-Aceto-2-hydroxybutanoate pyruvate-lyase (carboxylating) (EC 2.2.1.6), encoded by lp_1005.
- Thiamin diphosphate + 2-Acetolactate <=> Pyruvate + 2-(alpha-Hydroxyethyl)thiamine diphosphate in the system. 2-Acetolactate pyruvate-lyase (carboxylating) (EC 2.2.1.6), encoded by lp_1005.
- Pyruvate + Enzyme N6-(lipoyl)lysine <=> CO2 + [Dihydrolipoyllysine-residue acetyltransferase] S-acetyldihydrolipoyllysine in the system. pyruvate:[dihydrolipoyllysine-residue acetyltransferase]-lipoyllysine 2-oxidoreductase (decarboxylating, acceptor-acetylating) (EC 1.2.4.1), encoded by lp_2154 or lp_2153.
- Thiamin diphosphate + (S)-2-Acetolactate <=> Pyruvate + 2-(alpha-Hydroxyethyl)thiamine diphosphate in the system. (S)-2-Acetolactate pyruvate-lyase (carboxylating) (EC 2.2.1.6), encoded by lp_1005.
- NAD+ + C00039(n) + C02128(m) <=> AMP + C00039(n+m) + Nicotinamide D-ribonucleotide in the system. (deoxyribonucleotide)n:5'-phospho-(deoxyribonucleotide)m ligase (AMP-forming, NMN-forming) (EC 6.5.1.2, 6.5.1.6), encoded by lp_1145.
- S-Adenosyl-L-methionine + tRNA guanine <=> S-Adenosyl-L-homocysteine + tRNA containing N1-methylguanine in the system. S-adenosyl-L-methionine:tRNA guanine N1-methyltransferase; (EC 2.1.1.228), encoded by lp_1639.
- S-Adenosyl-L-methionine + Demethylmenaquinol <=> S-Adenosyl-L-homocysteine + Menaquinol in the system. S-adenosyl-L-methione:demethylmenaquinol methyltransferase (EC 2.1.1.163), encoded by lp_3431.
- S-Adenosyl-L-methionine + Protein glutamine <=> S-Adenosyl-L-homocysteine + Protein N5-methyl-L-glutamine in the system. S-adenosyl-L-methionine:[protein]-L-glutamine (N5-glutamine)-methyltransferase (EC 2.1.1.297, 2.1.1.298), encoded by lp_2377.
- Diphosphate + D-Fructose 6-phosphate <=> Orthophosphate + D-Fructose 1,6-bisphosphate in the system. diphosphate:D-fructose-6-phosphate 1-phosphotransferase (EC 2.7.1.90), encoded by lp_1898.
- H2O + Sucrose <=> alpha-D-Glucose + beta-D-Fructose in the system. sucrose alpha-glucohydrolase (EC 3.2.1.20, 3.2.1.26, 3.2.1.48), encoded by lp_3534 or lp_0187.
- H2O + Sucrose (G00370) <=> alpha-D-Glucose + beta-D-Fructose in the system. R06088 (EC 3.2.1.20, 3.2.1.26, 3.2.1.48), encoded by lp_3534 or lp_0187.
- H2O + G10545(n+1) <=> alpha-D-Glucose + G10545(n) in the system. R06199 (EC 3.2.1.3, 3.2.1.10), encoded by lp_0189 or lp_0193 or lp_3627 or lp_3641 or lp_3220 or lp_0174.
- H2O + Nitrite + 2 Ferricytochrome c <=> 2 H+ + 2 Ferrocytochrome c + Nitrate in the system. nitrite:(acceptor) oxidoreductase (EC 1.7.99.4), encoded by lp_1497 or lp_1498 or lp_1500.
- NADP+ + Acyl-[acyl-carrier protein] <=> NADPH + H+ + trans-2,3-Dehydroacyl-[acyl-carrier protein] in the system. acyl-[acyl-carrier protein]:NADP+ oxidoreductase (EC 1.3.1.10, 1.3.1.39, 1.3.1.104), encoded by lp_1681.
- NAD+ + Dihydrolipoamide <=> NADH + H+ + Lipoamide in the system. Dihydrolipoamide:NAD+ oxidoreductase (EC 1.8.1.4), encoded by lp_2151 or lp_0369.
- NADP+ + (3R)-3-Hydroxyacyl-CoA <=> NADPH + H+ + 3-Oxoacyl-CoA in the system. (3R)-3-hydroxyacyl-CoA:NADP+ oxidoreductase (EC 1.1.1.36), encoded by lp_1674 or lp_3033.
- beta-D-Glucose 1-phosphate <=> beta-D-Glucose 6-phosphate in the system. beta-D-Glucose 1-phosphate 1,6-phosphomutase (EC 5.4.2.6), encoded by lp_0066 or lp_0027.
- H2O + NAD+ + 2-Propynal <=> NADH + H+ + Propynoate in the system. 2-Propyn-1-al:NAD+ oxidoreductase (EC 1.2.1.3), encoded by lp_0047.
- dTDP-glucose <=> dTDP-galactose in the system. dTDPglucose 4-epimerase (EC 5.1.3.2), encoded by lp_1200 or lp_2105 or lp_3481 or lp_0709.
- NADH + H+ + Vitamin K <=> NAD+ + Reduced Vitamin K in the system. NADH:(quinone-acceptor) oxidoreductase (EC 1.6.5.2), encoded by lp_3236 or lp_3239.
- Queuine + tRNA guanine <=> Guanine + tRNA queuine in the system. tRNA-guanosine34:queuine tRNA-D-ribosyltransferase (EC 2.4.2.29), encoded by lp_2282.
- tRNA guanine + 7-Aminomethyl-7-carbaguanine <=> Guanine + tRNA 7-aminomethyl-7-carbaguanine in the system. tRNA-guanosine34:7-aminomethyl-7-carbaguanine tRNA-D-ribosyltransferase (EC 2.4.2.29), encoded by lp_2282.
- H2O + Glycodeoxycholate <=> Glycine + Deoxycholic acid in the system. Glycodeoxycholate amidohydrolase (EC 3.5.1.24), encoded by lp_0067 or lp_3362 or lp_3536 or lp_2572.
- H2O + Taurodeoxycholate <=> Taurine + Deoxycholic acid in the system. Taurodeoxycholate amidohydrolase (EC 3.5.1.24), encoded by lp_0067 or lp_3362 or lp_3536 or lp_2572.
- S-Adenosyl-L-methionine + Dihydroflavodoxin + Protein glycine <=> L-Methionine + 5'-Deoxyadenosine + Flavodoxin semiquinone + Protein glycin-2-yl radical in the system. Protein-glycine,dihydroflavodoxin:S-adenosyl-L-methionine oxidoreductase (S-adenosyl-L-methionine cleaving) (EC 1.97.1.4), encoded by lp_2931.
- H2O + ATP + L-Selenomethionine <=> Orthophosphate + Diphosphate + Se-Adenosylselenomethionine in the system. ATP:L-selenomethione S-adenosyltransferase (EC 2.5.1.6), encoded by lp_1301.
- NAD+ + 3alpha,7alpha,26-Trihydroxy-5beta-cholestane <=> NADH + H+ + 3alpha,7alpha-Dihydroxy-5beta-cholestan-26-al in the system. rxn03282 (EC 1.1.1.1), encoded by lp_0082 or lp_1939 or lp_0111.
- H2O + NAD+ + 3alpha,7alpha-Dihydroxy-5beta-cholestan-26-al <=> NADH + H+ + 3alpha,7alpha-Dihydroxy-5beta-cholestanate in the system. 3alpha,7alpha-Dihydroxy-5beta-cholestan-26-al:NAD+ oxidoreductase (EC 1.2.1.3), encoded by lp_0047.
- ATP + Adenylylselenate <=> ADP + 3'-Phosphoadenylylselenate in the system. ATP:adenylylsulfate 3'-phosphotransferase (EC 2.7.1.25), encoded by lp_1379 or lp_2119.
- H2O + Cyanoglycoside <=> D-Glucose + Cyanohydrin in the system. Cyanoglycoside glucohydrolase (EC 3.2.1.21), encoded by lp_3629.
- H2O + Sucrose (G00370) <=> D-Glucose + D-Fructose in the system. alpha-D-Glucoside glucohydrolase (EC 3.2.1.20, 3.2.1.48), encoded by lp_3534.
- H2O + Trehalose 6-phosphate <=> D-Glucose + D-Glucose 6-phosphate in the system. alpha,alpha-Trehalose-6-phosphate phosphoglucohydrolase (EC 3.2.1.93, 3.2.1.122), encoded by lp_0189 or lp_0193 or lp_3627 or lp_3641 or lp_0263 or lp_3220 or lp_0174.
- H2O + Lactose (G10504) <=> D-Glucose + D-Galactose in the system. Lactose galactohydrolase (EC 3.2.1.23, 3.2.1.108), encoded by lp_3483.
- NADP+ + D-Glucose 6-phosphate <=> NADPH + H+ + D-Glucono-1,5-lactone 6-phosphate in the system. D-glucose-6-phosphate:NADP+ 1-oxidoreductase (EC 1.1.1.49, 1.1.1.363), encoded by lp_2681.
- beta-D-Ribopyranose <=> beta-D-Ribofuranose in the system. D-ribose pyranase (EC 5.4.99.62), encoded by lp_3659.
- UDP-N-acetyl-alpha-D-glucosamine + di-trans,poly-cis-Undecaprenyl phosphate <=> UMP + N-Acetyl-D-glucosaminyldiphosphoundecaprenol in the system. UDP-N-acetyl-D-glucosamine:undecaprenyl-phosphate N-acetyl-D-glucosamine phosphotransferase (EC 2.7.8.33), encoded by lp_0730.
- UDP-N,N'-Diacetylbacillosamine + tritrans,heptacis-Undecaprenyl phosphate <=> UMP + N,N'-Diacetyl-alpha-D-bacillosaminyldiphospho-tritrans,heptacis-undecaprenol in the system. UDP-N,N'-diacetylbacillosamine:tritrans,heptacis-undecaprenyl-phosphate N,N'-diacetylbacillosamine transferase (EC 2.7.8.36), encoded by lp_1233.
- NADP+ + 2-Dehydro-L-idonate <=> NADPH + H+ + 2,5-Didehydro-D-gluconate in the system. 2-dehydro-L-idonate:NADP+ 5-oxidoreductase (EC 1.1.1.274, 1.1.1.346), encoded by lp_3403 or lp_2803 or lp_0136 or lp_0221 or lp_2802.
- sn-Glycerol 3-phosphate + Acyl-[acyl-carrier protein] <=> Acyl-carrier protein + 1-Acyl-sn-glycerol 3-phosphate in the system. acyl-ACP:sn-glycerol-3-phosphate 1-O-acyltransferase (EC 2.3.1.15), encoded by lp_1628 or lp_1842.
- Apo-[acyl-carrier-protein] + 2'-(5-Triphosphoribosyl)-3'-dephospho-CoA <=> Diphosphate + Acyl-carrier protein in the system. 2'-(5-triphosphoribosyl)-3'-dephospho-CoA:apo-malonate-decarboxylase 2'-(5-phosphoribosyl)-3'-dephospho-CoA-transferase (EC 2.7.7.61, 2.7.7.66), encoded by lp_1093.
- ATP + 2 CTP + tRNA precursor <=> 3 Diphosphate + tRNA with a 3' CCA end in the system. CTP,CTP,ATP:tRNA cytidylyl,cytidylyl,adenylyltransferase (EC 2.7.7.72), encoded by lp_1873.
- ATP + tRNA with a 3' CC end <=> Diphosphate + tRNA with a 3' CCA end in the system. ATP:tRNA adenylyltransferase (EC 2.7.7.72), encoded by lp_1873.
- CTP + tRNA precursor <=> Diphosphate + tRNA with a 3' cytidine in the system. CTP:tRNA cytidylyltransferase (EC 2.7.7.72), encoded by lp_1873.
- CTP + tRNA with a 3' cytidine <=> Diphosphate + tRNA with a 3' CC end in the system. CTP:tRNA cytidylyltransferase (EC 2.7.7.72), encoded by lp_1873.
- ATP + L-Lysine + [tRNA(Ile2)]-cytidine34 <=> H2O + Diphosphate + AMP + [tRNA(Ile2)]-lysidine34 in the system. L-lysine:[tRNA(Ile2)]-cytidine34 ligase (AMP-forming) (EC 6.3.4.19), encoded by lp_0545.
- ATP + Dephospho-CoA <=> Adenine + 2'-(5-Triphosphoribosyl)-3'-dephospho-CoA in the system. ATP:3'-dephospho-CoA 5-triphospho-alpha-D-ribosyltransferase (EC 2.4.2.52), encoded by lp_1093.
- 2 Geranylgeranyl diphosphate <=> 2 Diphosphate + 15-cis-Phytoene in the system. geranylgeranyl-diphosphate:geranylgeranyl-diphosphate geranylgeranyltransferase (15-cis-phytoene forming) (EC 2.5.1.32), encoded by lp_3263.
- 3 Acceptor + 15-cis-Phytoene <=> 3 Reduced acceptor + all-trans-Neurosporene in the system. 15-cis-phytoene:acceptor oxidoreductase (neurosporene-forming) (EC 1.3.99.28), encoded by lp_3262.
- NADPH + Acceptor + H+ <=> NADP+ + Reduced acceptor in the system. NADPH:acceptor oxidoreductase (EC 1.6.99.1), encoded by lp_0146.
- 4 Oxygen + 5 Reduced acceptor + Heme <=> 4 H2O + 5 Acceptor + Formaldehyde + Fe2+ + 15-Oxo-beta-bilirubin in the system. protoheme,hydrogen-donor:oxygen oxidoreductase (beta-methene-oxidizing, hydroxylating) (EC 1.14.99.48), encoded by lp_3104.
- H2O + tRNA adenine <=> Ammonia + tRNA hypoxanthine in the system. tRNA(adenine34) aminohydrolase (EC 3.5.4.33), encoded by lp_0696.
- ATP + H+ + L-Threonine + HCO3- <=> H2O + Diphosphate + L-Threonylcarbamoyladenylate in the system. ATP:L-threonyl,bicarbonate adenylyltransferase (EC 2.7.7.87), encoded by lp_2376.
- tRNA adenine + L-Threonylcarbamoyladenylate <=> AMP + N6-L-Threonylcarbamoyladenine in tRNA in the system. L-threonylcarbamoyladenylate:adenine in tRNA N6-L-threonylcarbamoyltransferase (EC 2.3.1.234), encoded by lp_0721.
- 1,4-Dihydroxy-2-naphthoate + all-trans-Polyprenyl diphosphate <=> CO2 + Diphosphate + Demethylmenaquinol in the system. all-trans-polyprenyl-diphosphate:1,4-dihydroxy-2-naphthoate polyprenyltransferase (EC 2.5.1.74), encoded by lp_1135.
- NADP+ + L-Allothreonine <=> NADPH + CO2 + H+ + Aminoacetone in the system. L-allo-threonine:NADP+ 3-oxidoreductase (decarboxylating) (EC 1.1.1.381), encoded by lp_3110 or lp_3026.
- UDP-alpha-D-galactose + 1,2-Diacyl-3-alpha-D-glucosyl-sn-glycerol <=> UDP + Galactosylglucosyldiacylglycerol in the system. UDP-galactose:1,2-diacyl-3-O-(alpha-D-glucopyranosyl)-sn-glycerol (1->2) galactosyltransferase (EC 2.4.1.-), encoded by lp_1276.
- ATP + HCO3- <=> ADP + Carboxyphosphate in the system. ATP:HCO3- phosphotransferase (EC 6.3.5.5), encoded by lp_2700 or lp_0526 or lp_1784 or lp_2701 or lp_0527 or lp_1783.
- Ammonia + Carboxyphosphate <=> Orthophosphate + Carbamate in the system. R10949 (EC 6.3.5.5), encoded by lp_2700 or lp_0526 or lp_1784 or lp_2701 or lp_0527 or lp_1783.
- ATP + L-allo-Isoleucine + Peptidyl-carrier protein <=> Diphosphate + AMP + L-allo-Isoleucyl-[peptidyl-carrier protein] in the system. L-allo-isoleucine:[peptidyl-carrier protein] ligase (AMP-forming) (EC 6.2.1.46), encoded by lp_0578.
- H2O + NADH <=> AMP + NMNH in the system. NADH phosphohydrolase (EC 3.6.1.22), encoded by lp_3123.
- Chitobiose + Protein N(pi)-phospho-L-histidine <=> Protein histidine + N,N'-Diacetylchitobiose 6'-phosphate in the system. protein-Npi-phospho-L-histidine:N,N'-diacetylchitobiose 6'-O-phosphotransferase (EC 2.7.1.196), encoded by lp_0286 or lp_3507 or lp_0436 or lp_0439 or lp_0247 or lp_3010 or lp_1400 or lp_1164 or lp_1155.
- Reduced FMN + Dimethylallyl phosphate <=> Orthophosphate + Prenylated FMNH2 in the system. dimethylallyl-phosphate:FMNH2 prenyltransferase (EC 2.5.1.129), encoded by lp_0271.
- 2-Oxoglutarate + 8-Amino-3,8-dideoxy-D-manno-octulosonate <=> L-Glutamate + 8-Dehydro-3-deoxy-D-manno-octulosonate in the system. 8-amino-3,8-dideoxy-D-manno-octulosonate:2-oxoglutarate aminotransferase (EC 2.6.1.109), encoded by lp_0486.
- ATP + Erythritol <=> ADP + D-Erythritol 1-phosphate in the system. ATP:erythritol 1-phosphotransferase (EC 2.7.1.215), encoded by lp_1250.
- CDP-glycerol + N-Acetyl-beta-D-mannosaminyl-1,4-N-acetyl-D-glucosaminyldiphosphoundecaprenol <=> CMP + 4-O-[(2R)-1-Glycerophospho]-N-acetyl-beta-D-mannosaminyl-(1->4)-N-acetyl-alpha-D-glucosaminyl-diphospho-ditrans,octacis-undecaprenol in the system. CDP-glycerol:N-acetyl-beta-D-mannosaminyl-(1->4)-N-acetyl-alpha-D-glucosaminyl-diphospho-ditrans,octacis-undecaprenol glycerophosphotransferase (EC 2.7.8.44), encoded by lp_1977 or lp_1819.
- ATP + HCO3- + Holo-[carboxylase] <=> ADP + Orthophosphate + Carboxybiotin-carboxyl-carrier protein in the system. biotin-carboxyl-carrier-protein:carbon-dioxide ligase (ADP-forming) (EC 6.3.4.14), encoded by lp_1678 or lp_0590.
- Acetyl-CoA + Carboxybiotin-carboxyl-carrier protein <=> Malonyl-CoA + Holo-[carboxylase] in the system. carboxybiotin-carboxyl-carrier-protein:acetyl-CoA carboxytransferase (EC 6.4.1.2), encoded by lp_1680 or lp_0592 or lp_1679 or lp_0591.